KBase model GCF_000007605.1: Reactions with no subsystem
Organism: Chlamydia caviae GPIC
183 reactions and 121 genes.

reaction | equation | compartment | EC | gene rule | PMID
rxn05250_c0: FACOAL160(ISO) | ATP + CoA + fa6 => PPi + AMP + fa6coa | cytosol | 6.2.1.3 | CCA_RS04225 | -
rxn10219_c0: isohexadecanoyl-1-acylglycerol-3-phosphate O-acyltransferase | fa6coa + 1-isohexadecanoyl-sn-glycerol 3-phosphate => CoA + H+ + 1,2-diisohexadecanoyl-sn-glycerol 3-phosphate | cytosol | 2.3.1.51 | CCA_RS00905 | -
rxn10225_c0: isohexadecanoyl-phosphatidate cytidylyltransferase | CTP + 1,2-diisohexadecanoyl-sn-glycerol 3-phosphate <=> PPi + H+ + CDP-1,2-diisohexadecanoylglycerol | cytosol | 2.7.7.41 | CCA_RS00915 | -
rxn10231_c0: isohexadecanoyl-CDPdiacylglycerol-serine O-phosphatidyltransferase | L-Serine + CDP-1,2-diisohexadecanoylglycerol => CMP + 2 H+ + Diisohexadecanoylphosphatidylserine | cytosol | 2.7.8.8 | CCA_RS03915 | -
rxn10264_c0: isohexadecanoyl-CDPdiacylglycerol:sn-glycerol-3-phosphate 3-phosphatidyltransferase | Glycerol-3-phosphate + CDP-1,2-diisohexadecanoylglycerol <=> CMP + Diisohexadecanoylphosphatidylglycerophosphate | cytosol | 2.7.8.5 | CCA_RS04120 | -
rxn10210_c0: isohexadecanoyl-glycerol-3-phosphate O-acyltransferase | Glycerol-3-phosphate + fa6coa => CoA + 1-isohexadecanoyl-sn-glycerol 3-phosphate | cytosol | 2.3.1.15 | CCA_RS04060 or CCA_RS04040 | -
rxn05456_c0: 14-methyl-pentadecanoyl-ACP:[acyl-carrier-protein] transferase | CoA + 2 H+ + 14-methyl-pentadecanoyl-ACP <=> fa6coa + ACP | cytosol | 2.3.1.0 | CCA_RS02440 | -
rxn05457_c0: [Acyl-carrier-protein] acetyltransferase | CoA + Myristoyl-ACP <=> Myristoyl-CoA + ACP | cytosol | - | CCA_RS02440 | -
rxn10203_c0: myristoyl-glycerol-3-phosphate O-acyltransferase | Glycerol-3-phosphate + Myristoyl-CoA => CoA + 1-tetradecanoyl-sn-glycerol 3-phosphate | cytosol | 2.3.1.15 | CCA_RS04060 or CCA_RS04040 | -
rxn10212_c0: myristoyl-1-acylglycerol-3-phosphate O-acyltransferase | H+ + Myristoyl-CoA + 1-tetradecanoyl-sn-glycerol 3-phosphate => CoA + 1,2-ditetradecanoyl-sn-glycerol 3-phosphate | cytosol | 2.3.1.51 | CCA_RS00905 | -
rxn05459_c0: stearyl-ACP:[acyl-carrier-protein] transferase | CoA + H+ + Octodecanoyl-ACP <=> strcoa + ACP | cytosol | 2.3.1.3 | CCA_RS02440 | -
rxn10213_c0: stearoyl-1-acylglycerol-3-phosphate O-acyltransferase | H+ + strcoa + 1-octadecanoyl-sn-glycerol 3-phosphate => CoA + 1,2-dioctadecanoyl-sn-glycerol 3-phosphate | cytosol | 2.3.1.51 | CCA_RS00905 | -
rxn05453_c0: 13-methyl-tetra-decanoyl-ACP:[acyl-carrier-protein] transferase | CoA + 2 H+ + 13-methyl-tetra-decanoyl-ACP <=> fa3coa + ACP | cytosol | 2.3.1.0 | CCA_RS02440 | -
rxn10208_c0: isopentadecanoyl-glycerol-3-phosphate O-acyltransferase | Glycerol-3-phosphate + fa3coa => CoA + 1-isopentadecanoyl-sn-glycerol 3-phosphate | cytosol | 2.3.1.15 | CCA_RS04060 or CCA_RS04040 | -
rxn10217_c0: isopentadecanoyl-1-acylglycerol-3-phosphate O-acyltransferase | fa3coa + 1-isopentadecanoyl-sn-glycerol 3-phosphate => CoA + H+ + 1,2-diisopentadecanoyl-sn-glycerol 3-phosphate | cytosol | 2.3.1.51 | CCA_RS00905 | -
rxn10223_c0: isopentadecanoyl-phosphatidate cytidylyltransferase | CTP + 1,2-diisopentadecanoyl-sn-glycerol 3-phosphate <=> PPi + H+ + CDP-1,2-diisopentadecanoylglycerol | cytosol | 2.7.7.41 | CCA_RS00915 | -
rxn10262_c0: isopentadecanoyl-CDPdiacylglycerol:sn-glycerol-3-phosphate 3-phosphatidyltransferase | Glycerol-3-phosphate + CDP-1,2-diisopentadecanoylglycerol <=> CMP + Diisopentadecanoylphosphatidylglycerophosphate | cytosol | 2.7.8.5 | CCA_RS04120 | -
rxn10229_c0: isopentadecanoyl-CDPdiacylglycerol-serine O-phosphatidyltransferase | L-Serine + CDP-1,2-diisopentadecanoylglycerol => CMP + 2 H+ + Diisopentadecanoylphosphatidylserine | cytosol | 2.7.8.8 | CCA_RS03915 | -
rxn05358_c0: 2-methylbutanoyl-CoA:[acyl-carrier-protein] transferase | 2-Methylbutyryl-CoA + ACP <=> CoA + H+ + 2-methylbutyryl-ACP | cytosol | 2.3.1.0 | CCA_RS02440 | -
rxn05359_c0: 4-methyl-3-oxo-hexanoyl-ACP:malonyl-[acyl-carrier-protein] C-acyltransferase (decarboxylating) | Malonyl-acyl-carrierprotein- + 2-methylbutyryl-ACP => CO2 + ACP + 4-methyl-3-oxo-hexanoyl-ACP | cytosol | 2.3.1.0 | CCA_RS02435 and CCA_RS04255 | -
rxn05408_c0: 2-methylpropionyl-CoA:[acyl-carrier-protein] transferase | Isobutyryl-CoA + ACP <=> CoA + H+ + isobutyryl-ACP | cytosol | 2.3.1.0 | CCA_RS02440 | -
rxn05409_c0: 2-methylpropionyl-ACP:malonyl-[acyl-carrier-protein] C-acyltransferase (decarboxylating) | Malonyl-acyl-carrierprotein- + isobutyryl-ACP => CO2 + ACP + 4-methyl-3-oxo-pentanoyl-ACP | cytosol | 2.3.1.0 | CCA_RS02435 and CCA_RS04255 | -
rxn05452_c0: 14-methyl-hexa-decanoyl-ACP:[acyl-carrier-protein] transferase | CoA + 2 H+ + 14-methyl-hexa-decanoyl-ACP <=> fa12coa + ACP | cytosol | 2.3.1.0 | CCA_RS02440 | -
rxn10215_c0: anteisoheptadecanoyl-1-acylglycerol-3-phosphate O-acyltransferase | fa12coa + 1-anteisoheptadecanoyl-sn-glycerol 3-phosphate => CoA + H+ + 1,2-dianteisoheptadecanoyl-sn-glycerol 3-phosphate | cytosol | 2.3.1.51 | CCA_RS00905 | -
rxn10221_c0: anteisoheptadecanoyl-phosphatidate cytidylyltransferase | CTP + 1,2-dianteisoheptadecanoyl-sn-glycerol 3-phosphate <=> PPi + H+ + CDP-1,2-dianteisoheptadecanoylglycerol | cytosol | 2.7.7.41 | CCA_RS00915 | -
rxn10227_c0: anteisoheptadecanoyl-CDPdiacylglycerol-serine O-phosphatidyltransferase | L-Serine + CDP-1,2-dianteisoheptadecanoylglycerol => CMP + 2 H+ + Dianteisoheptadecanoylphosphatidylserine | cytosol | 2.7.8.8 | CCA_RS03915 | -
rxn10233_c0: anteisoheptadecanoyl-phosphatidylserine decarboxylase | 2 H+ + Dianteisoheptadecanoylphosphatidylserine => CO2 + Dianteisoheptadecanoylphosphatidylethanolamine | cytosol | 4.1.1.65 | - | -
bio1_biomass: GramNegativeBiomass auto biomass | 35.5403 H2O + 40.1102 ATP + 0.00309647 NAD + 0.00309647 NADP + 0.00309647 CoA + 0.00309647 FAD + 0.00309647 Pyridoxal phosphate + 0.00309647 S-Adenosyl-L-methionine + 0.219088 L-Glutamate + 0.00309647 Heme + 0.00309647 Mn2+ + 0.50987 Glycine + 0.00309647 Zn2+ + 0.427934 L-Alanine + 0.135407 GTP + 0.285438 L-Lysine + 0.200831 L-Aspartate + 0.00309647 GSH + 0.00309647 Sulfate + 0.246697 L-Arginine + 0.0841036 CTP + 0.219088 L-Glutamine + 0.179456 L-Serine + 0.00309647 TPP + 0.00309647 Cu2+ + 0.127801 L-Methionine + 0.0908319 UTP + 0.00309647 Ca2+ + 0.0472019 L-Tryptophan + 0.154519 L-Phenylalanine + 0.120677 L-Tyrosine + 0.0761465 L-Cysteine + 0.00309647 Tetrahydrofolate + 0.00309647 Cl- + 0.375389 L-Leucine + 0.0194833 dATP + 0.00309647 Putrescine + 0.0792636 L-Histidine + 0.184355 L-Proline + 0.200831 L-Asparagine + 0.00309647 Co2+ + 0.352233 L-Valine + 0.211073 L-Threonine + 0.00309647 Calomide + 0.00309647 10-Formyltetrahydrofolate + 0.00309647 K+ + 0.00309647 Riboflavin + 0.0125616 dGTP + 0.00309647 Mg + 0.00309647 Spermidine + 0.241799 L-Isoleucine + 0.00309647 5-Methyltetrahydrofolate + 0.0125616 dCTP + 0.0194833 TTP + 0.00309647 Siroheme + 0.0250106 Bactoprenyl diphosphate + 0.00309647 Fe2+ + 0.00309647 fe3 + 0.00309647 ACP + 0.00309647 2-Demethylmenaquinone 8 + 0.0250106 core oligosaccharide lipid A + 0.00309647 Menaquinone 8 + 0.010648 phosphatidylethanolamine dioctadecanoyl + 0.010648 Phosphatidylglycerol dioctadecanoyl + 0.00309647 Ubiquinone-8 + 0.0250106 Peptidoglycan polymer (n subunits) + 0.010648 Diisoheptadecanoylphosphatidylethanolamine + 0.010648 Dianteisoheptadecanoylphosphatidylethanolamine + 0.010648 Diisoheptadecanoylphosphatidylglycerol + 0.010648 Dianteisoheptadecanoylphosphatidylglycerol + 0.010648 Stearoylcardiolipin (B. subtilis) + 0.010648 Isoheptadecanoylcardiolipin (B. subtilis) + 0.010648 Anteisoheptadecanoylcardiolipin (B. subtilis) + Protein biosynthesis + DNA replication + RNA transcription => 40 ADP + 39.9969 Phosphate + 0.484608 PPi + 40 H+ + 0.00309647 Dimethylbenzimidazole + 0.00309647 Cobinamide + Biomass + 0.00309647 apo-ACP + 0.0250106 Peptidoglycan polymer (n-1 subunits) | cytosol | - | - | -
rxn10199_c0: Peptidoglycan subunit synthesis | Undecaprenyl-diphospho-N-acetylmuramoyl--N-acetylglucosamine-L-ala-D-glu-meso-2-6-diaminopimeloyl-D-ala-D-ala + Peptidoglycan polymer (n-1 subunits) => Bactoprenyl diphosphate + Peptidoglycan polymer (n subunits) | cytosol | - | - | -
rxn10260_c0: anteisoheptadecanoyl-CDPdiacylglycerol:sn-glycerol-3-phosphate 3-phosphatidyltransferase | Glycerol-3-phosphate + CDP-1,2-dianteisoheptadecanoylglycerol <=> CMP + Dianteisoheptadecanoylphosphatidylglycerophosphate | cytosol | 2.7.8.5 | CCA_RS04120 | -
rxn10266_c0: anteisoheptadecanoyl-Phosphatidylglycerophosphate phosphohydrolase | H2O + Dianteisoheptadecanoylphosphatidylglycerophosphate => Phosphate + H+ + Dianteisoheptadecanoylphosphatidylglycerol | cytosol | 3.1.3.27 | - | -
rxn10338_c0: anteisoheptadecanoyl-cardiolipin synthase | 2 Dianteisoheptadecanoylphosphatidylglycerol => Glycerol + Anteisoheptadecanoylcardiolipin (B. subtilis) | cytosol | - | - | -
rxn10206_c0: anteisoheptadecanoyl-glycerol-3-phosphate O-acyltransferase | Glycerol-3-phosphate + fa12coa => CoA + 1-anteisoheptadecanoyl-sn-glycerol 3-phosphate | cytosol | 2.3.1.15 | CCA_RS04060 or CCA_RS04040 | -
rxn05451_c0: 12-methyl-tetra-decanoyl-ACP:[acyl-carrier-protein] transferase | CoA + 2 H+ + 12-methyl-tetra-decanoyl-ACP <=> fa4coa + ACP | cytosol | 2.3.1.0 | CCA_RS02440 | -
rxn10209_c0: anteisopentadecanoyl-glycerol-3-phosphate O-acyltransferase | Glycerol-3-phosphate + fa4coa => CoA + 1-anteisopentadecanoyl-sn-glycerol 3-phosphate | cytosol | 2.3.1.15 | CCA_RS04060 or CCA_RS04040 | -
rxn10218_c0: anteisopentadecanoyl-1-acylglycerol-3-phosphate O-acyltransferase | fa4coa + 1-anteisopentadecanoyl-sn-glycerol 3-phosphate => CoA + H+ + 1,2-dianteisopentadecanoyl-sn-glycerol 3-phosphate | cytosol | 2.3.1.51 | CCA_RS00905 | -
rxn10224_c0: anteisopentadecanoyl-phosphatidate cytidylyltransferase | CTP + 1,2-dianteisopentadecanoyl-sn-glycerol 3-phosphate <=> PPi + H+ + CDP-1,2-dianteisopentadecanoylglycerol | cytosol | 2.7.7.41 | CCA_RS00915 | -
rxn10230_c0: anteisopentadecanoyl-CDPdiacylglycerol-serine O-phosphatidyltransferase | L-Serine + CDP-1,2-dianteisopentadecanoylglycerol => CMP + 2 H+ + Dianteisopentadecanoylphosphatidylserine | cytosol | 2.7.8.8 | CCA_RS03915 | -
rxn10263_c0: anteisopentadecanoyl-CDPdiacylglycerol:sn-glycerol-3-phosphate 3-phosphatidyltransferase | Glycerol-3-phosphate + CDP-1,2-dianteisopentadecanoylglycerol <=> CMP + Dianteisopentadecanoylphosphatidylglycerophosphate | cytosol | 2.7.8.5 | CCA_RS04120 | -
rxn05455_c0: 12-methyl-tridecanoyl-ACP:[acyl-carrier-protein] transferase | CoA + 2 H+ + 12-methyl-tridecanoyl-ACP <=> fa1coa + ACP | cytosol | 2.3.1.0 | CCA_RS02440 | -
rxn10216_c0: isotetradecanoyl-1-acylglycerol-3-phosphate O-acyltransferase | fa1coa + 1-isotetradecanoyl-sn-glycerol 3-phosphate => CoA + H+ + 1,2-diisotetradecanoyl-sn-glycerol 3-phosphate | cytosol | 2.3.1.51 | CCA_RS00905 | -
rxn10222_c0: isotetradecanoyl-phosphatidate cytidylyltransferase | CTP + 1,2-diisotetradecanoyl-sn-glycerol 3-phosphate <=> PPi + H+ + CDP-1,2-diisotetradecanoylglycerol | cytosol | 2.7.7.41 | CCA_RS00915 | -
rxn10228_c0: isotetradecanoyl-CDPdiacylglycerol-serine O-phosphatidyltransferase | L-Serine + CDP-1,2-diisotetradecanoylglycerol => CMP + 2 H+ + Diisotetradecanoylphosphatidylserine | cytosol | 2.7.8.8 | CCA_RS03915 | -
rxn10261_c0: isotetradecanoyl-CDPdiacylglycerol:sn-glycerol-3-phosphate 3-phosphatidyltransferase | Glycerol-3-phosphate + CDP-1,2-diisotetradecanoylglycerol <=> CMP + Diisotetradecanoylphosphatidylglycerophosphate | cytosol | 2.7.8.5 | CCA_RS04120 | -
rxn10207_c0: isotetradecanoyl-glycerol-3-phosphate O-acyltransferase | Glycerol-3-phosphate + fa1coa => CoA + 1-isotetradecanoyl-sn-glycerol 3-phosphate | cytosol | 2.3.1.15 | CCA_RS04060 or CCA_RS04040 | -
rxn05454_c0: 15-methyl-hexa-decanoyl-ACP:[acyl-carrier-protein] transferase | CoA + 2 H+ + 15-methyl-hexa-decanoyl-ACP <=> fa11coa + ACP | cytosol | 2.3.1.0 | CCA_RS02440 | -
rxn10205_c0: isoheptadecanoyl-glycerol-3-phosphate O-acyltransferase | Glycerol-3-phosphate + fa11coa => CoA + 1-isoheptadecanoyl-sn-glycerol 3-phosphate | cytosol | 2.3.1.15 | CCA_RS04060 or CCA_RS04040 | -
rxn10214_c0: isoheptadecanoyl-1-acylglycerol-3-phosphate O-acyltransferase | fa11coa + 1-isoheptadecanoyl-sn-glycerol 3-phosphate => CoA + H+ + 1,2-diisoheptadecanoyl-sn-glycerol 3-phosphate | cytosol | 2.3.1.51 | CCA_RS00905 | -
rxn10220_c0: isoheptadecanoyl-phosphatidate cytidylyltransferase | CTP + 1,2-diisoheptadecanoyl-sn-glycerol 3-phosphate <=> PPi + H+ + CDP-1,2-diisoheptadecanoylglycerol | cytosol | 2.7.7.41 | CCA_RS00915 | -
rxn10226_c0: isoheptadecanoyl-CDPdiacylglycerol-serine O-phosphatidyltransferase | L-Serine + CDP-1,2-diisoheptadecanoylglycerol => CMP + 2 H+ + Diisoheptadecanoylphosphatidylserine | cytosol | 2.7.8.8 | CCA_RS03915 | -
rxn10232_c0: isoheptadecanoyl-phosphatidylserine decarboxylase | 2 H+ + Diisoheptadecanoylphosphatidylserine => CO2 + Diisoheptadecanoylphosphatidylethanolamine | cytosol | 4.1.1.65 | - | -
rxn10259_c0: isoheptadecanoyl-CDPdiacylglycerol:sn-glycerol-3-phosphate 3-phosphatidyltransferase | Glycerol-3-phosphate + CDP-1,2-diisoheptadecanoylglycerol <=> CMP + Diisoheptadecanoylphosphatidylglycerophosphate | cytosol | 2.7.8.5 | CCA_RS04120 | -
rxn10265_c0: isoheptadecanoyl-Phosphatidylglycerophosphate phosphohydrolase | H2O + Diisoheptadecanoylphosphatidylglycerophosphate => Phosphate + H+ + Diisoheptadecanoylphosphatidylglycerol | cytosol | 3.1.3.27 | - | -
rxn10337_c0: isoheptadecanoyl-cardiolipin synthase | 2 Diisoheptadecanoylphosphatidylglycerol => Glycerol + Isoheptadecanoylcardiolipin (B. subtilis) | cytosol | - | - | -
rxn05383_c0: 3-methylbutanoyl-CoA:[acyl-carrier-protein] transferase | Isovaleryl-CoA + ACP <=> CoA + H+ + isovaleryl-ACP | cytosol | 2.3.1.0 | CCA_RS02440 | -
rxn05384_c0: 3-methylbutanoyl-ACP:malonyl-[acyl-carrier-protein] C-acyltransferase (decarboxylating) | Malonyl-acyl-carrierprotein- + isovaleryl-ACP => CO2 + ACP + 5-methyl-3-oxo-hexanoyl-ACP | cytosol | 2.3.1.0 | CCA_RS02435 and CCA_RS04255 | -
rxn05385_c0: 5-methyl-3-oxo-hexanoyl-ACP:NADP+ oxidoreductase | NADPH + H+ + 5-methyl-3-oxo-hexanoyl-ACP <=> NADP + 5-methyl-3-hydroxy-hexanoyl-ACP | cytosol | 1.1.1.0 | CCA_RS02445 | -
rxn05386_c0: 5-methyl-3-hydroxy-hexanoyl-ACP hydro-lyase | 5-methyl-3-hydroxy-hexanoyl-ACP => H2O + 5-methyl-trans-hex-2-enoyl-ACP | cytosol | 4.2.1.0 | - | -
rxn05439_c0: 5-methyl-trans-hex-2-enoyl-ACP:NAD+ oxidoreductase (A-specific) | NADH + H+ + 5-methyl-trans-hex-2-enoyl-ACP => NAD + 5-methyl-hexanoyl-ACP | cytosol | 1.3.1.0 | CCA_RS01955 | -
rxn05388_c0: 5-methyl-hexanoyl-ACP:malonyl-[acyl-carrier-protein] C-acyltransferase (decarboxylating) | Malonyl-acyl-carrierprotein- + 5-methyl-hexanoyl-ACP => CO2 + ACP + 7-methyl-3-oxo-octanoyl-ACP | cytosol | 2.3.1.0 | CCA_RS02435 and CCA_RS04255 | -
rxn05389_c0: 7-methyl-3-oxo-octanoyl-ACP:NADP+ oxidoreductase | NADPH + H+ + 7-methyl-3-oxo-octanoyl-ACP <=> NADP + 7-methyl-3-hydroxy-octanoyl-ACP | cytosol | 1.1.1.0 | CCA_RS02445 | -
rxn05390_c0: 7-methyl-3-hydroxy-octanoyl-ACP hydro-lyase | 7-methyl-3-hydroxy-octanoyl-ACP => H2O + 7-methyl-trans-oct-2-enoyl-ACP | cytosol | 4.2.1.0 | - | -
rxn05440_c0: 7-methyl-trans-oct-2-enoyl-ACP:NAD+ oxidoreductase (A-specific) | NADH + H+ + 7-methyl-trans-oct-2-enoyl-ACP => NAD + 7-methyl-octanoyl-ACP | cytosol | 1.3.1.0 | CCA_RS01955 | -
rxn05392_c0: 7-methyl-octanoyl-ACP:malonyl-[acyl-carrier-protein] C-acyltransferase (decarboxylating) | Malonyl-acyl-carrierprotein- + 7-methyl-octanoyl-ACP => CO2 + ACP + 9-methyl-3-oxo-decanoyl-ACP | cytosol | 2.3.1.0 | CCA_RS02435 and CCA_RS04255 | -
rxn05393_c0: 9-methyl-3-oxo-decanoyl-ACP:NADP+ oxidoreductase | NADPH + H+ + 9-methyl-3-oxo-decanoyl-ACP <=> NADP + 9-methyl-3-hydroxy-decanoyl-ACP | cytosol | 1.1.1.0 | CCA_RS02445 | -
rxn05394_c0: 9-methyl-3-hydroxy-decanoyl-ACP hydro-lyase | 9-methyl-3-hydroxy-decanoyl-ACP => H2O + 9-methyl-trans-dec-2-enoyl-ACP | cytosol | 4.2.1.0 | - | -
rxn05441_c0: 9-methyl-trans-dec-2-enoyl-ACP:NAD+ oxidoreductase (A-specific) | NADH + H+ + 9-methyl-trans-dec-2-enoyl-ACP => NAD + 9-methyl-decanoyl-ACP | cytosol | 1.3.1.0 | CCA_RS01955 | -
rxn05396_c0: 9-methyl-decanoyl-ACP:malonyl-[acyl-carrier-protein] C-acyltransferase (decarboxylating) | Malonyl-acyl-carrierprotein- + 9-methyl-decanoyl-ACP => CO2 + ACP + 11-methyl-3-oxo-dodecanoyl-ACP | cytosol | 2.3.1.0 | CCA_RS02435 and CCA_RS04255 | -
rxn05397_c0: 11-methyl-3-oxo-dodecanoyl-ACP:NADP+ oxidoreductase | NADPH + H+ + 11-methyl-3-oxo-dodecanoyl-ACP <=> NADP + 11-methyl-3-hydroxy-dodecanoyl-ACP | cytosol | 1.1.1.0 | CCA_RS02445 | -
rxn05398_c0: 11-methyl-3-hydroxy-dodecanoyl-ACP hydro-lyase | 11-methyl-3-hydroxy-dodecanoyl-ACP => H2O + 11-methyl-trans-dodec-2-enoyl-ACP | cytosol | 4.2.1.0 | - | -
rxn05442_c0: 11-methyl-trans-dodec-2-enoyl-ACP:NAD+ oxidoreductase (A-specific) | NADH + H+ + 11-methyl-trans-dodec-2-enoyl-ACP => NAD + 11-methyl-dodecanoyl-ACP | cytosol | 1.3.1.0 | CCA_RS01955 | -
rxn05400_c0: 11-methyl-dodecanoyl-ACP:malonyl-[acyl-carrier-protein] C-acyltransferase (decarboxylating) | Malonyl-acyl-carrierprotein- + 11-methyl-dodecanoyl-ACP => CO2 + ACP + 13-methyl-3-oxo-tetra-decanoyl-ACP | cytosol | 2.3.1.0 | CCA_RS02435 and CCA_RS04255 | -
rxn05401_c0: 13-methyl-3-oxo-tetra-decanoyl-ACP:NADP+ oxidoreductase | NADPH + H+ + 13-methyl-3-oxo-tetra-decanoyl-ACP <=> NADP + 13-methyl-3-hydroxy-tetra-decanoyl-ACP | cytosol | 1.1.1.0 | CCA_RS02445 | -
rxn05402_c0: 13-methyl-3-hydroxy-tetra-decanoyl-ACP hydro-lyase | 13-methyl-3-hydroxy-tetra-decanoyl-ACP => H2O + 13-methyl-trans-tetra-dec-2-enoyl-ACP | cytosol | 4.2.1.0 | - | -
rxn05443_c0: 13-methyl-trans-tetra-dec-2-enoyl-ACP:NAD+ oxidoreductase (A-specific) | NADH + H+ + 13-methyl-trans-tetra-dec-2-enoyl-ACP => NAD + 13-methyl-tetra-decanoyl-ACP | cytosol | 1.3.1.0 | CCA_RS01955 | -
rxn05404_c0: 13-methyl-tetra-decanoyl-ACP:malonyl-[acyl-carrier-protein] C-acyltransferase (decarboxylating) | Malonyl-acyl-carrierprotein- + 13-methyl-tetra-decanoyl-ACP => CO2 + ACP + 15-methyl-3-oxo-hexa-decanoyl-ACP | cytosol | 2.3.1.0 | CCA_RS02435 and CCA_RS04255 | -
rxn05405_c0: 15-methyl-3-oxo-hexa-decanoyl-ACP:NADP+ oxidoreductase | NADPH + H+ + 15-methyl-3-oxo-hexa-decanoyl-ACP <=> NADP + 15-methyl-3-hydroxy-hexa-decanoyl-ACP | cytosol | 1.1.1.0 | CCA_RS02445 | -
rxn05406_c0: 15-methyl-3-hydroxy-hexa-decanoyl-ACP hydro-lyase | 15-methyl-3-hydroxy-hexa-decanoyl-ACP => H2O + 15-methyl-trans-hexa-dec-2-enoyl-ACP | cytosol | 4.2.1.0 | - | -
rxn05444_c0: 15-methyl-trans-hexa-dec-2-enoyl-ACP:NAD+ oxidoreductase (A-specific) | NADH + H+ + 15-methyl-trans-hexa-dec-2-enoyl-ACP => NAD + 15-methyl-hexa-decanoyl-ACP | cytosol | 1.3.1.0 | CCA_RS01955 | -
rxn05410_c0: 4-methyl-3-oxo-pentanoyl-ACP:NADP+ oxidoreductase | NADPH + H+ + 4-methyl-3-oxo-pentanoyl-ACP <=> NADP + 4-methyl-3-hydroxy-pentanoyl-ACP | cytosol | 1.1.1.0 | CCA_RS02445 | -
rxn05360_c0: 4-methyl-3-oxo-hexanoyl-ACP:NADP+ oxidoreductase | NADPH + H+ + 4-methyl-3-oxo-hexanoyl-ACP <=> NADP + 4-methyl-3-hydroxy-hexanoyl-ACP | cytosol | 1.1.1.0 | CCA_RS02445 | -
rxn05361_c0: 4-methyl-3-hydroxy-hexanoyl-ACP hydro-lyase | 4-methyl-3-hydroxy-hexanoyl-ACP => H2O + 4-methyl-trans-hex-2-enoyl-ACP | cytosol | 4.2.1.0 | - | -
rxn05433_c0: 4-methyl-trans-hex-2-enoyl-ACP:NAD+ oxidoreductase (A-specific) | NADH + H+ + 4-methyl-trans-hex-2-enoyl-ACP => NAD + 4-methyl-hexanoyl-ACP | cytosol | 1.3.1.0 | CCA_RS01955 | -
rxn05363_c0: 4-methyl-hexanoyl-ACP:malonyl-[acyl-carrier-protein] C-acyltransferase (decarboxylating) | Malonyl-acyl-carrierprotein- + 4-methyl-hexanoyl-ACP => CO2 + ACP + 6-methyl-3-oxo-octanoyl-ACP | cytosol | 2.3.1.0 | CCA_RS02435 and CCA_RS04255 | -
rxn05364_c0: 6-methyl-3-oxo-octanoyl-ACP:NADP+ oxidoreductase | NADPH + H+ + 6-methyl-3-oxo-octanoyl-ACP <=> NADP + 6-methyl-3-hydroxy-octanoyl-ACP | cytosol | 1.1.1.0 | CCA_RS02445 | -
rxn05365_c0: 6-methyl-3-hydroxy-octanoyl-ACP hydro-lyase | 6-methyl-3-hydroxy-octanoyl-ACP => H2O + 6-methyl-trans-oct-2-enoyl-ACP | cytosol | 4.2.1.0 | - | -
rxn05434_c0: 6-methyl-trans-oct-2-enoyl-ACP:NAD+ oxidoreductase (A-specific) | NADH + H+ + 6-methyl-trans-oct-2-enoyl-ACP => NAD + 6-methyl-octanoyl-ACP | cytosol | 1.3.1.0 | CCA_RS01955 | -
rxn05367_c0: 6-methyl-octanoyl-ACP:malonyl-[acyl-carrier-protein] C-acyltransferase (decarboxylating) | Malonyl-acyl-carrierprotein- + 6-methyl-octanoyl-ACP => CO2 + ACP + 8-methyl-3-oxo-decanoyl-ACP | cytosol | 2.3.1.0 | CCA_RS02435 and CCA_RS04255 | -
rxn05368_c0: 8-methyl-3-oxo-decanoyl-ACP:NADP+ oxidoreductase | NADPH + H+ + 8-methyl-3-oxo-decanoyl-ACP <=> NADP + 8-methyl-3-hydroxy-decanoyl-ACP | cytosol | 1.1.1.0 | CCA_RS02445 | -
rxn05369_c0: 8-methyl-3-hydroxy-decanoyl-ACP hydro-lyase | 8-methyl-3-hydroxy-decanoyl-ACP => H2O + 8-methyl-trans-dec-2-enoyl-ACP | cytosol | 4.2.1.0 | - | -
rxn05435_c0: 8-methyl-trans-dec-2-enoyl-ACP:NAD+ oxidoreductase (A-specific) | NADH + H+ + 8-methyl-trans-dec-2-enoyl-ACP => NAD + 8-methyl-decanoyl-ACP | cytosol | 1.3.1.0 | CCA_RS01955 | -
rxn05371_c0: 8-methyl-decanoyl-ACP:malonyl-[acyl-carrier-protein] C-acyltransferase (decarboxylating) | Malonyl-acyl-carrierprotein- + 8-methyl-decanoyl-ACP => CO2 + ACP + 10-methyl-3-oxo-dodecanoyl-ACP | cytosol | 2.3.1.0 | CCA_RS02435 and CCA_RS04255 | -
rxn05372_c0: 10-methyl-3-oxo-dodecanoyl-ACP:NADP+ oxidoreductase | NADPH + H+ + 10-methyl-3-oxo-dodecanoyl-ACP <=> NADP + 10-methyl-3-hydroxy-dodecanoyl-ACP | cytosol | 1.1.1.0 | CCA_RS02445 | -
rxn05373_c0: 10-methyl-3-hydroxy-dodecanoyl-ACP hydro-lyase | 10-methyl-3-hydroxy-dodecanoyl-ACP => H2O + 10-methyl-trans-dodec-2-enoyl-ACP | cytosol | 4.2.1.0 | - | -
rxn05436_c0: 10-methyl-trans-dodec-2-enoyl-ACP:NAD+ oxidoreductase (A-specific) | NADH + H+ + 10-methyl-trans-dodec-2-enoyl-ACP => NAD + 10-methyl-dodecanoyl-ACP | cytosol | 1.3.1.0 | CCA_RS01955 | -
rxn05375_c0: 10-methyl-dodecanoyl-ACP:malonyl-[acyl-carrier-protein] C-acyltransferase (decarboxylating) | Malonyl-acyl-carrierprotein- + 10-methyl-dodecanoyl-ACP => CO2 + ACP + 12-methyl-3-oxo-tetra-decanoyl-ACP | cytosol | 2.3.1.0 | CCA_RS02435 and CCA_RS04255 | -
rxn05376_c0: 12-methyl-3-oxo-tetra-decanoyl-ACP:NADP+ oxidoreductase | NADPH + H+ + 12-methyl-3-oxo-tetra-decanoyl-ACP <=> NADP + 12-methyl-3-hydroxy-tetra-decanoyl-ACP | cytosol | 1.1.1.0 | CCA_RS02445 | -
rxn05377_c0: 12-methyl-3-hydroxy-tetra-decanoyl-ACP hydro-lyase | 12-methyl-3-hydroxy-tetra-decanoyl-ACP => H2O + 12-methyl-trans-tetra-dec-2-enoyl-ACP | cytosol | 4.2.1.0 | - | -
rxn05437_c0: 12-methyl-trans-tetra-dec-2-enoyl-ACP:NAD+ oxidoreductase (A-specific) | NADH + H+ + 12-methyl-trans-tetra-dec-2-enoyl-ACP => NAD + 12-methyl-tetra-decanoyl-ACP | cytosol | 1.3.1.0 | CCA_RS01955 | -
rxn05379_c0: 12-methyl-tetra-decanoyl-ACP:malonyl-[acyl-carrier-protein] C-acyltransferase (decarboxylating) | Malonyl-acyl-carrierprotein- + 12-methyl-tetra-decanoyl-ACP => CO2 + ACP + 14-methyl-3-oxo-hexa-decanoyl-ACP | cytosol | 2.3.1.0 | CCA_RS02435 and CCA_RS04255 | -
rxn05380_c0: 14-methyl-3-oxo-hexa-decanoyl-ACP:NADP+ oxidoreductase | NADPH + H+ + 14-methyl-3-oxo-hexa-decanoyl-ACP <=> NADP + 14-methyl-3-hydroxy-hexa-decanoyl-ACP | cytosol | 1.1.1.0 | CCA_RS02445 | -
rxn05381_c0: 14-methyl-3-hydroxy-hexa-decanoyl-ACP hydro-lyase | 14-methyl-3-hydroxy-hexa-decanoyl-ACP => H2O + 14-methyl-trans-hexa-dec-2-enoyl-ACP | cytosol | 4.2.1.0 | - | -
rxn05438_c0: 14-methyl-trans-hexa-dec-2-enoyl-ACP:NAD+ oxidoreductase (A-specific) | NADH + H+ + 14-methyl-trans-hexa-dec-2-enoyl-ACP => NAD + 14-methyl-hexa-decanoyl-ACP | cytosol | 1.3.1.0 | CCA_RS01955 | -
rxn13783_c0: DNA replication | => DNA replication | cytosol | - | CCA_RS03115 and CCA_RS02550 and CCA_RS04965 and CCA_RS04980 and CCA_RS02545 and CCA_RS02060 and CCA_RS04150 and CCA_RS00140 and CCA_RS00145 and CCA_RS02240 and CCA_RS02560 and CCA_RS00400 and CCA_RS01675 and CCA_RS01855 and CCA_RS02380 and CCA_RS04215 | -
rxn12637_c0: aminopeptidase | H2O + gly-asp-L <=> Glycine + L-Aspartate | cytosol | 3.4.13.18 | CCA_RS03780 or CCA_RS02065 | -
rxn12846_c0: Gly-Phe aminopeptidase | H2O + Gly-Phe <=> Glycine + L-Phenylalanine | cytosol | 3.4.11.2 | CCA_RS03780 or CCA_RS02065 | -
rxn12641_c0: aminopeptidase | H2O + L-alanylglycine <=> Glycine + L-Alanine | cytosol | 3.4.13.18 | CCA_RS03780 or CCA_RS02065 | -
rxn12847_c0: Gly-Try aminopeptidase | H2O + Gly-Tyr <=> Glycine + L-Tyrosine | cytosol | 3.4.11.2 | CCA_RS03780 or CCA_RS02065 | -
rxn12646_c0: aminopeptidase | H2O + Gly-Gln <=> Glycine + L-Glutamine | cytosol | 3.4.13.18 | CCA_RS03780 or CCA_RS02065 | -
rxn12844_c0: Gly-Cys aminopeptidase | H2O + Gly-Cys <=> Glycine + L-Cysteine | cytosol | 3.4.11.2 | CCA_RS03780 or CCA_RS02065 | -
rxn12634_c0: methionyl aminopeptidase | H2O + gly-glu-L <=> L-Glutamate + Glycine | cytosol | - | CCA_RS03780 or CCA_RS02065 | -
rxn12640_c0: methionyl aminopeptidase | H2O + ala-L-glu-L <=> L-Glutamate + L-Alanine | cytosol | - | CCA_RS03780 or CCA_RS02065 | -
rxn02339_c0: 4-Hydroxy-L-glutamate:2-oxoglutarate aminotransferase | 2-Oxoglutarate + 4-Hydroxy-L-glutamate <=> L-Glutamate + 4-Hydroxy-2-oxoglutarate | cytosol | 2.6.1.23 | CCA_RS00030 | -
rxn12644_c0: methionyl aminopeptidase | H2O + ala-L-Thr-L <=> L-Alanine + L-Threonine | cytosol | - | CCA_RS03780 or CCA_RS02065 | -
rxn12639_c0: aminopeptidase | H2O + Ala-Gln <=> L-Alanine + L-Glutamine | cytosol | 3.4.13.18 | CCA_RS03780 or CCA_RS02065 | -
rxn12633_c0: aminopeptidase | H2O + ala-L-asp-L <=> L-Alanine + L-Aspartate | cytosol | 3.4.13.18 | CCA_RS03780 or CCA_RS02065 | -
rxn12642_c0: aminopeptidase | H2O + Ala-His <=> L-Alanine + L-Histidine | cytosol | 3.4.13.18 | CCA_RS03780 or CCA_RS02065 | -
rxn12636_c0: methionyl aminopeptidase | H2O + H+ + met-L-ala-L <=> L-Alanine + L-Methionine | cytosol | - | CCA_RS03780 or CCA_RS02065 | -
rxn12635_c0: aminopeptidase | H2O + Gly-Met <=> Glycine + L-Methionine | cytosol | 3.4.13.18 | CCA_RS03780 or CCA_RS02065 | -
rxn12845_c0: Gly-Leu aminopeptidase | H2O + Gly-Leu <=> Glycine + L-Leucine | cytosol | 3.4.11.2 | CCA_RS03780 or CCA_RS02065 | -
rxn12645_c0: methionyl aminopeptidase | H2O + gly-asn-L <=> Glycine + L-Asparagine | cytosol | - | CCA_RS03780 or CCA_RS02065 | -
rxn13143_c0: Threonine dehydrogenase | NADH + Acetate + Glycine + 2 H+ => H2O + NAD + L-Threonine | cytosol | - | - | -
rxn11209_c0: Aminotransferase | L-Leucine + Phenylpyruvate => L-Phenylalanine + 4MOP | cytosol | - | - | -
rxn04989_c0: L-phenylalanine,tetrahydrobiopterin:oxygen oxidoreductase(4-hydroxylating) | O2 + L-Phenylalanine + Tetrahydrobiopterin => L-Tyrosine + 4a-Hydroxytetrahydrobiopterin | cytosol | 1.14.16.1 | CCA_RS03595 | -
rxn12638_c0: methionyl aminopeptidase | H2O + gly-pro-L => Glycine + L-Proline | cytosol | - | CCA_RS03780 or CCA_RS02065 | -
rxn05248_c0: FACOAL150(anteiso) | ATP + CoA + fa4 => PPi + AMP + fa4coa | cytosol | 6.2.1.3 | CCA_RS04225 | -
rxn05450_c0: 14-methyl-trans-pentadec-2-enoyl-ACP:NAD+ oxidoreductase (A-specific) | NADH + H+ + 14-methyl-trans-pentadec-2-enoyl-ACP => NAD + 14-methyl-pentadecanoyl-ACP | cytosol | 1.3.1.0 | CCA_RS01955 | -
rxn06673_c0: Acetyl-CoA:carbon-dioxide ligase (ADP-forming) | Acetyl-CoA + Carboxybiotin-carboxyl-carrier protein => Malonyl-CoA + Holo-[carboxylase] | cytosol | 6.4.1.2 | CCA_RS01915 and CCA_RS01745 | -
rxn05448_c0: 10-methyl-trans-undec-2-enoyl-ACP:NAD+ oxidoreductase (A-specific) | NADH + H+ + 10-methyl-trans-undec-2-enoyl-ACP => NAD + 10-methyl-undecanoyl-ACP | cytosol | 1.3.1.0 | CCA_RS01955 | -
rxn05425_c0: 10-methyl-undecanoyl-ACP:malonyl-[acyl-carrier-protein] C-acyltransferase (decarboxylating) | Malonyl-acyl-carrierprotein- + 10-methyl-undecanoyl-ACP => CO2 + ACP + 12-methyl-3-oxo-tridecanoyl-ACP | cytosol | 2.3.1.0 | CCA_RS02435 and CCA_RS04255 | -
rxn05426_c0: 12-methyl-3-oxo-tridecanoyl-ACP:NADP+ oxidoreductase | NADPH + H+ + 12-methyl-3-oxo-tridecanoyl-ACP <=> NADP + 12-methyl-3-hydroxy-tridecanoyl-ACP | cytosol | 1.1.1.0 | CCA_RS02445 | -
rxn05446_c0: 6-methyl-trans-hept-2-enoyl-ACP:NAD+ oxidoreductase (A-specific) | NADH + H+ + 6-methyl-trans-hept-2-enoyl-ACP => NAD + 6-methyl-heptanoyl-ACP | cytosol | 1.3.1.0 | CCA_RS01955 | -
rxn05417_c0: 6-methyl-heptanoyl-ACP:malonyl-[acyl-carrier-protein] C-acyltransferase (decarboxylating) | Malonyl-acyl-carrierprotein- + 6-methyl-heptanoyl-ACP => CO2 + ACP + 8-methyl-3-oxo-nonanoyl-ACP | cytosol | 2.3.1.0 | CCA_RS02435 and CCA_RS04255 | -
rxn05418_c0: 8-methyl-3-oxo-nonanoyl-ACP:NADP+ oxidoreductase | NADPH + H+ + 8-methyl-3-oxo-nonanoyl-ACP <=> NADP + 8-methyl-3-hydroxy-nonanoyl-ACP | cytosol | 1.1.1.0 | CCA_RS02445 | -
rxn09562_c0: guanylate kinase (GMP:dATP) | H+ + dATP + GMP <=> GDP + dADP | cytosol | - | CCA_RS03280 | -
rxn13784_c0: RNA transcription | => RNA transcription | cytosol | - | CCA_RS03295 and CCA_RS04185 and CCA_RS02345 and CCA_RS03470 and CCA_RS00600 and CCA_RS01725 and CCA_RS03465 and CCA_RS04640 and CCA_RS05045 | -
rxn12643_c0: aminopeptidase | H2O + Ala-Leu => L-Alanine + L-Leucine | cytosol | 3.4.13.18 | CCA_RS03780 or CCA_RS02065 | -
rxn05251_c0: FACOAL170(anteiso) | ATP + CoA + fa12 => PPi + AMP + fa12coa | cytosol | 6.2.1.3 | CCA_RS04225 | -
rxn13782_c0: Protein biosynthesis | => Protein biosynthesis | cytosol | - | CCA_RS04200 and CCA_RS04510 and CCA_RS01465 and CCA_RS03290 and CCA_RS04180 and CCA_RS00495 and CCA_RS00545 and CCA_RS00950 and CCA_RS05055 and CCA_RS00540 and CCA_RS00255 and CCA_RS04095 and CCA_RS00060 and CCA_RS00565 and CCA_RS00510 and CCA_RS03335 and CCA_RS04090 and CCA_RS03095 and CCA_RS01475 and CCA_RS03865 and CCA_RS04375 and CCA_RS00505 and CCA_RS02290 and CCA_RS00550 and CCA_RS00535 and CCA_RS03840 and CCA_RS00770 and CCA_RS00575 and CCA_RS03300 and CCA_RS03405 and CCA_RS00530 and CCA_RS02690 and CCA_RS00420 and CCA_RS00900 and CCA_RS01035 and CCA_RS03825 and CCA_RS04815 and CCA_RS02695 and CCA_RS00525 and CCA_RS03875 and CCA_RS03270 and CCA_RS03870 and CCA_RS01005 and CCA_RS04835 and CCA_RS00515 and CCA_RS00555 and CCA_RS00570 and CCA_RS03475 and CCA_RS00995 and CCA_RS00520 and CCA_RS04085 and CCA_RS01630 and CCA_RS00560 and CCA_RS04195 and CCA_RS00580 and CCA_RS03480 and CCA_RS00415 and CCA_RS00990 and CCA_RS03320 and CCA_RS04045 and CCA_RS00485 and CCA_RS04125 and CCA_RS03485 and CCA_RS01030 and CCA_RS00590 and CCA_RS00605 and CCA_RS04175 and CCA_RS00595 and CCA_RS00500 and CCA_RS02170 and CCA_RS02670 | -
rxn00137_c0: Adenosine 3',5'-bisphosphate 3'-phosphohydrolase | H2O + Adenosine 3-5-bisphosphate => Phosphate + AMP | cytosol | 3.1.3.7 | CCA_RS04235 | -
rxn05460_c0: 3-Oxooctodecanoyl-ACP:malonyl-[acyl-carrier-protein] C-acyltransferase (decarboxylating) | hexadecanoyl-acp + Malonyl-acyl-carrierprotein- => CO2 + ACP + 3-Oxooctodecanoyl-ACP | cytosol | 2.3.1.0 | CCA_RS02435 and CCA_RS04255 | -
rxn05461_c0: 3-Hydroxyoctodecanoyl-ACP:NADP+ oxidoreductase | NADPH + H+ + 3-Oxooctodecanoyl-ACP <=> NADP + 3-Hydroxyoctodecanoyl-ACP | cytosol | 1.1.1.0 | CCA_RS02445 | -
rxn04132_c0: rxn04132 | H2O + 5-Hydroxyisourate => CO2 + H+ + (R)-Allantoin | cytosol | - | - | -
rxn05247_c0: FACOAL140(ISO) | ATP + CoA + fa1 => PPi + AMP + fa1coa | cytosol | 6.2.1.3 | CCA_RS04225 | -
rxn05445_c0: 4-methyl-trans-pent-2-enoyl-ACP:NAD+ oxidoreductase (A-specific) | NADH + H+ + 4-methyl-trans-pent-2-enoyl-ACP => NAD + 4-methyl-pentanoyl-ACP | cytosol | 1.3.1.0 | CCA_RS01955 | -
rxn05413_c0: 4-methyl-pentanoyl-ACP:malonyl-[acyl-carrier-protein] C-acyltransferase (decarboxylating) | Malonyl-acyl-carrierprotein- + 4-methyl-pentanoyl-ACP => CO2 + ACP + 6-methyl-3-oxo-heptanoyl-ACP | cytosol | 2.3.1.0 | CCA_RS02435 and CCA_RS04255 | -
rxn05414_c0: 6-methyl-3-oxo-heptanoyl-ACP:NADP+ oxidoreductase | NADPH + H+ + 6-methyl-3-oxo-heptanoyl-ACP <=> NADP + 6-methyl-3-hydroxy-heptanoyl-ACP | cytosol | 1.1.1.0 | CCA_RS02445 | -
rxn05449_c0: 12-methyl-trans-tridec-2-enoyl-ACP:NAD+ oxidoreductase (A-specific) | NADH + H+ + 12-methyl-trans-tridec-2-enoyl-ACP => NAD + 12-methyl-tridecanoyl-ACP | cytosol | 1.3.1.0 | CCA_RS01955 | -
rxn05429_c0: 12-methyl-tridecanoyl-ACP:malonyl-[acyl-carrier-protein] C-acyltransferase (decarboxylating) | Malonyl-acyl-carrierprotein- + 12-methyl-tridecanoyl-ACP => CO2 + ACP + 14-methyl-3-oxo-pentadecanoyl-ACP | cytosol | 2.3.1.0 | CCA_RS02435 and CCA_RS04255 | -
rxn05430_c0: 14-methyl-3-oxo-pentadecanoyl-ACP:NADP+ oxidoreductase | NADPH + H+ + 14-methyl-3-oxo-pentadecanoyl-ACP <=> NADP + 14-methyl-3-hydroxy-pentadecanoyl-ACP | cytosol | 1.1.1.0 | CCA_RS02445 | -
rxn10202_c0: glycerol-3-phosphate: acyl-coa acyltransferase (16:0) | H+ + Glycerol-3-phosphate + Palmitoyl-CoA => CoA + 1-hexadecanoyl-sn-glycerol 3-phosphate | cytosol | 2.3.1.15 | CCA_RS04060 or CCA_RS04040 | -
rxn10211_c0: palmitoyl-1-acylglycerol-3-phosphate O-acyltransferase | Palmitoyl-CoA + 1-hexadecanoyl-sn-glycerol 3-phosphate => CoA + 1,2-dihexadecanoyl-sn-glycerol 3-phosphate | cytosol | 2.3.1.51 | CCA_RS00905 | -
rxn05252_c0: FACOAL170(ISO) | ATP + CoA + fa11 => PPi + AMP + fa11coa | cytosol | 6.2.1.3 | CCA_RS04225 | -
rxn00558_c0: D-glucose-6-phosphate aldose-ketose-isomerase | D-glucose-6-phosphate <=> D-fructose-6-phosphate | cytosol | 5.3.1.9 | CCA_RS03690 | -
rxn05249_c0: FACOAL150(ISO) | ATP + CoA + fa3 => PPi + AMP + fa3coa | cytosol | 6.2.1.3 | CCA_RS04225 | -
rxn01241_c0: Dihydrolipoamide:NAD+ oxidoreductase | NAD + Dihydrolipoamide <=> NADH + H+ + Lipoamide | cytosol | 1.8.1.4 | CCA_RS04695 | -
rxn05447_c0: 8-methyl-trans-non-2-enoyl-ACP:NAD+ oxidoreductase (A-specific) | NADH + H+ + 8-methyl-trans-non-2-enoyl-ACP => NAD + 8-methyl-nonanoyl-ACP | cytosol | 1.3.1.0 | CCA_RS01955 | -
rxn05421_c0: 8-methyl-nonanoyl-ACP:malonyl-[acyl-carrier-protein] C-acyltransferase (decarboxylating) | Malonyl-acyl-carrierprotein- + 8-methyl-nonanoyl-ACP => CO2 + ACP + 10-methyl-3-oxo-undecanoyl-ACP | cytosol | 2.3.1.0 | CCA_RS02435 and CCA_RS04255 | -
rxn05422_c0: 10-methyl-3-oxo-undecanoyl-ACP:NADP+ oxidoreductase | NADPH + H+ + 10-methyl-3-oxo-undecanoyl-ACP <=> NADP + 10-methyl-3-hydroxy-undecanoyl-ACP | cytosol | 1.1.1.0 | CCA_RS02445 | -
rxn05740_c0: 1,4-alpha-glucan-branching enzyme | Phosphate + Glycogen <=> Glucose-1-phosphate + glycogen(n-1) | cytosol | - | CCA_RS02390 | -
rxn04133_c0: rxn04133 | H2O + 5-Hydroxyisourate => CO2 + H+ + Allantoin | cytosol | - | - | -
rxn06526_c0: protein-dithiol:NADP+ oxidoreductase | NADP + Protein dithiol <=> NADPH + H+ + Protein disulfide | cytosol | 1.8.1.8 | CCA_RS04890 | -
rxn05464_c0: trans-Octodec-2-enoyl-ACP:NAD+ oxidoreductase (A-specific) | NADH + H+ + trans-Octodec-2-enoyl-ACP => NAD + Octodecanoyl-ACP | cytosol | 1.3.1.0 | CCA_RS01955 | -
rxn00399_c0: L-Arginine,NADPH:oxygen oxidoreductase (nitric-oxide-forming) | 2 H2O + NADP + H+ + 2 Citrulline + 2 NO => NADPH + 3 O2 + 2 L-Arginine | cytosol | 1.14.13.39 | - | -
rxn01748_c0: Allantoin amidohydrolase | Allantoate => H2O + Allantoin | cytosol | 3.5.2.5 | - | -
rxn00050_c0: rxn00050 | 2 Hydantoin-propionate => O2 + 2 H+ + 2 4-Imidazolone-5-propanoate | cytosol | 1.14.13.- | - | -
rxn11937_c0: Nitrogen:(NAD) oxidoreductase (N2O-forming) | H2O + NAD + N2 => NADH + H+ + Nitrous oxide | cytosol | 1.7.99.6 | - | -
rxn12224_c0: 2-octaprenyl-6-methoxyphenol hydroxylase | O2 + 2-Octaprenyl-6-methoxyphenol => H2O + 2-Octaprenyl-6-methoxy-1,4-benzoquinone | cytosol | - | - | -
rxn10336_c0: stearoyl-cardiolipin synthase | 2 Phosphatidylglycerol dioctadecanoyl => Glycerol + Stearoylcardiolipin (B. subtilis) | cytosol | - | - | -
rxn04675_c0: menaquinone biosynthesis protein-related | 2-Oxoglutarate + H+ + Isochorismate => CO2 + Pyruvate + SHCHC | cytosol | 2.5.1.64, 4.1.1.71, 4.1.3.- | - | -
rxn02185_c0: 2-Acetolactate pyruvate-lyase (carboxylating) | Pyruvate + 2-Hydroxyethyl-ThPP => TPP + ALCTT | cytosol | 2.2.1.6 | - | -
rxn12239_c0: 4-hydroxy-benzyl-alcohol dehydrogenase | NAD + 4-Hydroxy-benzylalcohol => NADH + H+ + p-Hydroxybenzaldehyde | cytosol | - | - | -
rxn05940_c0: 2-oxobutanoate:ferredoxin 2-oxidoreductase (CoA-propionylating) | CO2 + H+ + Propionyl-CoA + Reducedferredoxin => CoA + 2-Oxobutyrate + Oxidizedferredoxin | cytosol | 1.2.7.1, 1.2.7.2 | - | -
rxn03194_c0: (S)-2-Aceto-2-hydroxybutanoate pyruvate-lyase (carboxylating) | 2-Oxobutyrate + 2-Hydroxyethyl-ThPP => TPP + 2-Aceto-2-hydroxybutanoate | cytosol | 2.2.1.6 | - | -
rxn02268_c0: (S)-2-methylbutanoyl-CoA:oxygen 2,3-oxidoreductase | 2 H2O + 2 Tiglyl-CoA => O2 + 2 2-Methylbutyryl-CoA | cytosol | 1.3.99.2 | - | -
rxn12220_c0: coproporphyrinogen oxidase | 2 O2 + 2 H+ + CoproporphyrinogenIII => 2 CO2 + 2 H2O2 + ProtoporphyrinogenIX | cytosol | - | - | -
rxn12008_c0: rxn12008 | Isopentenyldiphosphate + all-trans-Heptaprenyl diphosphate => PPi + H+ + Farnesylfarnesylgeraniol | cytosol | 2.5.1.- | - | -
rxn12225_c0: 2-octaprenylphenol hydroxylase | O2 + 2 2-Octaprenylphenol => 2 2-Octaprenyl-6-hydroxyphenol | cytosol | - | - | -
rxn12060_c0: rxn12060 | 2 S-Adenosyl-homocysteine + 2 H+ + Theophylline => 2 S-Adenosyl-L-methionine + XAN | cytosol | - | - | -
rxn13085_c0: Spermidine synthase | S-Adenosyl-L-methionine + Putrescine => CO2 + 5-Methylthioadenosine + Spermidine | cytosol | - | - | -
rxn00125_c0: S-Adenosyl-L-methionine hydrolase | H+ + 5-Methylthioadenosine + L-Homoserine => H2O + S-Adenosyl-L-methionine | cytosol | 3.3.1.2 | - | -
rxn09296_c0: hydrogen peroxide reductase (thioredoxin) | H2O2 + trdrd => 2 H2O + trdox | cytosol | 1.11.1.- | CCA_RS00435 | -
rxn11676_c0: acetyl-phosphate ammonia:thioredoxin disulfide oxidoreductase(glycine-forming) | H2O + NH3 + Acetylphosphate + trdox => Phosphate + Glycine + H+ + trdrd | cytosol | 1.21.4.2 | - | -